SRR9205553.asm1 (Gibbons-Lab/2021_microbiome_course_data): Transport of unknown mechanism
Organism: an organism or community that the file does not name
6 reactions and 1 gene.
The model file names no subsystems; reactions are grouped by the subsystem or pathway that their identifiers have in BiGG, VMH, KEGG or MetaCyc, so a group may be only a fragment of its pathway.

1. Acetamide transport, extracellular (ADtr)
   Acetamide [extracellular space] → Acetamide [cytosol]
   MetaNetX MNXR95496

2. Release of biotin across the basolatral membrane (BTNTe)
   Biotin [cytosol] ⇌ Biotin [extracellular space]
   Rhea 28458, 28459; MetaNetX MNXR96333

3. DH23t
   2,3-Dihydroxybenzoate [cytosol] + H+ [cytosol] → 2,3-dihydroxybenzoate [extracellular space]

4. HAMt
   Hydroxylamine [extracellular space] → Hydroxylamine [cytosol]

5. IBTOLt
   Isobutanol [cytosol] → Isobutanol [extracellular space]

6. Inorganic phosphate exchange, diffusion (PIt)
   Phosphate [cytosol] → Phosphate [extracellular space]
   Genes: k141_42_46
   Rhea 32823, 32824; MetaNetX MNXR102871